Pathway: Lysine degradation - Halomonas sp. MS1
KEGG pathway hams00310
Organism: Halomonas sp. MS1 (Prokaryotes > Bacteria > other Gammaproteobacteria > Halomonas)
Genes are placed on KEGG's reference pathway by orthology. The organism may not use every step.
Only part of this genome's gene assignments is listed here.
Class: Metabolism > Amino acid metabolism

[Reactions]
  5-Aminopentanoate <=> 5-Oxopentanoate. 5-Aminopentanoate + 2-Oxoglutarate <=> 5-Oxopentanoate + L-Glutamate (R02274, EC 2.6.1.48). Catalysed by 4-aminobutyrate aminotransferase / (S)-3-amino-2-methylpropionate transaminase / 5-aminovalerate transaminase: gabT (NF683_04395), gabT (NF683_10795); 5-aminovalerate/4-aminobutyrate aminotransferase: gabT (NF683_20250).
  Glutarate + 2-Oxoglutarate => (S)-2-Hydroxyglutarate + Succinate. Glutarate + 2-Oxoglutarate + Oxygen <=> (S)-2-Hydroxyglutarate + Succinate + CO2 (R12216, EC 1.14.11.64). Catalysed by glutarate dioxygenase: glaH (NF683_18805).
  (S)-2-Hydroxyglutarate => 2-Oxoglutarate. (S)-2-Hydroxyglutarate + Quinone <=> 2-Oxoglutarate + Hydroquinone (R12217, EC 1.1.5.13). Catalysed by (S)-2-hydroxyglutarate dehydrogenase: lhgO (NF683_18810).
  Crotonoyl-CoA => (S)-3-Hydroxybutanoyl-CoA. (S)-3-Hydroxybutanoyl-CoA <=> Crotonoyl-CoA + H2O (R03026, EC 4.2.1.17). Catalysed by 3-hydroxyacyl-CoA dehydrogenase / enoyl-CoA hydratase / 3-hydroxybutyryl-CoA epimerase / enoyl-CoA isomerase: fadB (NF683_14125).
  (S)-3-Hydroxybutanoyl-CoA <=> Acetoacetyl-CoA. (S)-3-Hydroxybutanoyl-CoA + NAD+ <=> Acetoacetyl-CoA + NADH + H+ (R01975, EC 1.1.1.35). Catalysed by 3-hydroxyacyl-CoA dehydrogenase / enoyl-CoA hydratase / 3-hydroxybutyryl-CoA epimerase / enoyl-CoA isomerase: fadB.
  L-Lysine <=> D-Lysine (R00460, EC 5.1.1.10). Catalysed by amino-acid racemase: alr (NF683_20225).
  Delta1-Piperideine-2-carboxylate => L-Pipecolate. L-Pipecolate + NADP+ <=> Delta1-Piperideine-2-carboxylate + NADPH + H+ (R02203, EC 1.5.1.21). Catalysed by delta1-piperideine-2-carboxylate reductase: NF683_01320.
  [Dihydrolipoyllysine-residue succinyltransferase] S-glutaryldihydrolipoyllysine => Glutaryl-CoA. Glutaryl-CoA + Enzyme N6-(dihydrolipoyl)lysine <=> CoA + [Dihydrolipoyllysine-residue succinyltransferase] S-glutaryldihydrolipoyllysine (R02571, EC 2.3.1.61). Catalysed by 2-oxoglutarate dehydrogenase E2 component (dihydrolipoamide succinyltransferase): odhB (NF683_12750).
  Enzyme N6-(dihydrolipoyl)lysine => Enzyme N6-(lipoyl)lysine. Enzyme N6-(dihydrolipoyl)lysine + NAD+ <=> Enzyme N6-(lipoyl)lysine + NADH + H+ (R07618, EC 1.8.1.4). Catalysed by dihydrolipoyl dehydrogenase: lpdA (NF683_12755).
